# Quorum sensing - Aeromonas sp. ASNIH5
KEGG pathway aes02024
Organism: Aeromonas sp. ASNIH5 (Prokaryotes > Bacteria > other Gammaproteobacteria > Aeromonas)
Derived from the reference map by orthology, which does not show that the pathway is active here.
Only part of this genome's gene assignments is listed here.
Class: Cellular Processes > Cellular community - prokaryotes

Quorum sensing (QS) is a regulatory system that allows bacteria to share information about cell density and adjust gene expression accordingly. All QS bacteria produce and release chemical signal molecules called autoinducers (AIs) that increase in concentration as a function of cell density. The most commonly studied AIs belong to one of the following three categories: acylated homoserine lactones, also referred to as AI-1, used by Gram-negative bacteria; peptide signals, used by Gram-positive bacteria; and AI-2, used by both Gram-negative and Gram-positive bacteria. QS can be divided into at least 4 steps: production of AIs by the bacterial cell; release of AIs, either actively or passively, into the surrounding environment; recognition of AIs by specific receptors; and leading to changes in gene regulation once they exceed a threshold concentration. The processes controlled by QS include virulence, competence, conjugation, antibiotic production, motility, sporulation, and biofilm formation.

Interactions and regulation (reference wiring, genes placed by orthology):
* C2U30_08070 [qseC] activates C2U30_08065 [qseB], C2U30_13890 [kdpE] and C2U30_12815 [glrR] by phosphorylation.
* C2U30_12825 [glrK] activates C2U30_12815 [glrR] by phosphorylation.
* C2U30_19680 [crp] induces expression of C2U30_17480 [zur].

Genes:
* ribA (C2U30_01480): GTP cyclohydrolase II [K01497; EC 3.5.4.25]
* C2U30_09980: decarboxylase [K01580; EC 4.1.1.15]
* C2U30_00525: 3-deoxy-7-phosphoheptulonate synthase [K01626; EC 2.5.1.54]
* C2U30_21615: 3-deoxy-7-phosphoheptulonate synthase [K01626; EC 2.5.1.54]
* C2U30_21965: anthranilate synthase component II [K01658; EC 4.1.3.27]
* C2U30_03165: long-chain-fatty-acid--CoA ligase FadD [K01897; EC 6.2.1.3]
* C2U30_04590: AMP-dependent synthetase [K01897; EC 6.2.1.3]
* C2U30_18570: long-chain fatty acid--CoA ligase [K01897; EC 6.2.1.3]
* livG (C2U30_14820): high-affinity branched-chain amino acid ABC transporter ATP-binding protein LivG [K01995]
* livF (C2U30_14815): ABC transporter ATP-binding protein [K01996]
* C2U30_14830: high-affinity branched-chain amino acid ABC transporter permease LivH [K01997]
* livM (C2U30_14825): high-affinity branched-chain amino acid ABC transporter permease LivM [K01998]
* C2U30_14835: branched-chain amino acid ABC transporter substrate-binding protein [K01999]
* C2U30_01040: ABC transporter ATP-binding protein [K02031]
* C2U30_04830: peptide ABC transporter ATP-binding protein [K02031]
* C2U30_07375: sugar ABC transporter ATP-binding protein [K02031]
* C2U30_08530: ABC transporter ATP-binding protein [K02031]
* C2U30_08930: peptide ABC transporter ATP-binding protein [K02031]
* C2U30_04825: peptide ABC transporter ATP-binding protein [K02032]
* C2U30_08925: dipeptide ABC transporter ATP-binding protein [K02032]
* C2U30_01030: ABC transporter permease [K02033]
* C2U30_04840: peptide ABC transporter permease [K02033]
* C2U30_07365: ABC transporter permease [K02033]
* C2U30_08520: ABC transporter permease [K02033]
* C2U30_01035: ABC transporter permease [K02034]
* C2U30_04835: peptide ABC transporter permease [K02034]
* C2U30_07370: peptide ABC transporter permease [K02034]
* C2U30_08515: ABC transporter permease [K02034]
* C2U30_01025: ABC transporter substrate-binding protein [K02035]
* C2U30_07360: peptide ABC transporter substrate-binding protein [K02035]
* C2U30_08525: nickel/dipeptide/oligopeptide ABC transporter substrate-binding protein [K02035]
* C2U30_11220: ABC transporter ATP-binding protein [K02052]
* C2U30_12235: ABC transporter ATP-binding protein [K02052]
* C2U30_11230: ABC transporter permease [K02053]
* C2U30_12230: ABC transporter permease [K02053]
* C2U30_11225: ABC transporter permease [K02054]
* C2U30_12225: ABC transporter permease [K02054]
* C2U30_11215: spermidine/putrescine ABC transporter substrate-binding protein [K02055]
* C2U30_12215: ABC transporter substrate-binding protein [K02055]
* C2U30_13985: membrane protein insertase YidC [K03217]
* trbL (C2U30_12355): type IV secretion system protein TrbL [K07344]
* trbL (C2U30_14125): type IV secretion system protein TrbL [K07344]
* C2U30_08070: two-component sensor histidine kinase [K07645; EC 2.7.13.3]
* C2U30_08065: DNA-binding response regulator [K07666]
* C2U30_13890: DNA-binding response regulator [K07667]
* C2U30_12825: sensor histidine kinase [K07711; EC 2.7.13.3]
* C2U30_12815: two-component system response regulator GlrR [K07715]
* C2U30_17480: transcriptional regulator Zur [K09823]
* C2U30_00355: hypothetical protein [K09936]
* C2U30_21900: hypothetical protein [K09936]
* C2U30_21905: hypothetical protein [K09936]
* C2U30_05240: oligopeptide ABC transporter ATP-binding protein OppF [K10823]
* C2U30_10220: TetR/AcrR family transcriptional regulator [K10913]
* C2U30_19680: cAMP-activated global transcriptional regulator CRP [K10914]
* C2U30_03980: oligopeptide ABC transporter substrate-binding protein OppA [K15580]
* C2U30_05260: oligopeptide ABC transporter substrate-binding protein OppA [K15580]
* C2U30_18230: oligopeptide ABC transporter substrate-binding protein OppA [K15580]
* C2U30_22355: peptide ABC transporter substrate-binding protein [K15580]
* C2U30_05255: oligopeptide ABC transporter permease OppB [K15581]
* C2U30_05250: oligopeptide ABC transporter permease OppC [K15582]
* oppD (C2U30_05245): oligopeptide ABC transporter ATP-binding protein OppD [K15583]
* C2U30_22035: multidrug transporter [K18139]
* trbJ (C2U30_12365): type IV secretion system protein TrbJ [K20266]
* trbJ (C2U30_14115): type IV secretion system protein TrbJ [K20266]
* trbB (C2U30_12385): type IV secretion system protein TrbB [K20527; EC 7.4.2.8]
* trbB (C2U30_14095): type IV secretion system protein TrbB [K20527; EC 7.4.2.8]
* trbG (C2U30_12345): type IV secretion system protein TrbG [K20532]
* trbG (C2U30_14135): type IV secretion system protein TrbG [K20532]
